One subsystem of GCF_964062635.1_Pediococcus_ethanolidurans_CIRM-BIA2669_protein_gapfilled_noO2_appliedMedium (Shinzen31/models_gapfilled), a genome-scale metabolic model of an organism or community that the file does not name: 3 reactions and 2 genes.
The model file names no subsystems; reactions are grouped by the subsystem or pathway that their identifiers have in BiGG, VMH, KEGG or MetaCyc, so a group may be only a fragment of its pathway.

1. pyrimidine phosphatase, EC 3.1.3.-, 3.1.3.104
   5-Amino-6--5-phosphoribitylaminouracil + H2O => 4--1-D-Ribitylamino-5-aminouracil + Phosphate  (cytosol)
   Genes: WP_367369256.1

2. ATP:riboflavin 5'-phosphotransferase, EC 2.7.1.26
   ATP + Riboflavin => FMN + ADP + H+  (cytosol)
   Genes: WP_367369398.1

3. ATP:FMN adenylyltransferase, EC 2.7.7.2
   ATP + FMN => FAD + PPi  (cytosol)
   Genes: WP_367369398.1

Genes: WP_367369256.1, WP_367369398.1

Subsystem: Riboflavin metabolism